# Fatty acid biosynthesis - Wolbachia endosymbiont of Chrysomya megacephala
KEGG pathway wem00061
Organism: Wolbachia endosymbiont of Chrysomya megacephala (Prokaryotes > Bacteria > Alphaproteobacteria > Wolbachia)
Genes are placed on KEGG's reference pathway by orthology. The organism may not use every step.
Class: Metabolism > Lipid metabolism

Fatty acid biosynthesis, elongation (module M00083, complete in this genome):
(1) Acetyl-[acyl-carrier protein] + Malonyl-[acyl-carrier protein] => Acetoacetyl-[acp]. Acetyl-[acyl-carrier protein] + Malonyl-[acyl-carrier protein] <=> Acetoacetyl-[acp] + CO2 + Acyl-carrier protein (R04355, EC 2.3.1.179). Catalysed by 3-oxoacyl-[acyl-carrier-protein] synthase II: CAI20_01190.
(2) Acetoacetyl-[acp] <=> (3R)-3-Hydroxybutanoyl-[acyl-carrier protein]. (3R)-3-Hydroxybutanoyl-[acyl-carrier protein] + NADP+ <=> Acetoacetyl-[acp] + NADPH + H+ (R04533, EC 1.1.1.100). Catalysed by 3-oxoacyl-[acyl-carrier protein] reductase: CAI20_03485.
(3) (3R)-3-Hydroxybutanoyl-[acyl-carrier protein] <=> But-2-enoyl-[acyl-carrier protein]. (3R)-3-Hydroxybutanoyl-[acyl-carrier protein] <=> But-2-enoyl-[acyl-carrier protein] + H2O (R04428, EC 4.2.1.59). Catalysed by 3-hydroxyacyl-[acyl-carrier-protein] dehydratase: CAI20_02635.
(4) But-2-enoyl-[acyl-carrier protein] <=> Butyryl-[acp]. Butyryl-[acp] + NAD+ <=> But-2-enoyl-[acyl-carrier protein] + NADH + H+ (R04429, EC 1.3.1.9). Catalysed by enoyl-[acyl-carrier protein] reductase I: CAI20_05750; enoyl-[acyl-carrier protein] reductase II: CAI20_00525. Alternatively: Butyryl-[acp] + NADP+ <=> But-2-enoyl-[acyl-carrier protein] + NADPH + H+ (R04430, EC 1.3.1.10). Catalysed by enoyl-[acyl-carrier protein] reductase I: CAI20_05750.
(5) Butyryl-[acp] + Malonyl-[acyl-carrier protein] => 3-Oxohexanoyl-[acp]. Butyryl-[acp] + Malonyl-[acyl-carrier protein] <=> 3-Oxohexanoyl-[acp] + CO2 + Acyl-carrier protein (R04952, EC 2.3.1.179). Catalysed by 3-oxoacyl-[acyl-carrier-protein] synthase II: CAI20_01190.
(6) 3-Oxohexanoyl-[acp] <=> (3R)-3-Hydroxyhexanoyl-[acyl-carrier protein]. (3R)-3-Hydroxyhexanoyl-[acyl-carrier protein] + NADP+ <=> 3-Oxohexanoyl-[acp] + NADPH + H+ (R04953, EC 1.1.1.100). Catalysed by 3-oxoacyl-[acyl-carrier protein] reductase: CAI20_03485.
(7) (3R)-3-Hydroxyhexanoyl-[acyl-carrier protein] <=> trans-Hex-2-enoyl-[acp]. (3R)-3-Hydroxyhexanoyl-[acyl-carrier protein] <=> trans-Hex-2-enoyl-[acp] + H2O (R04954, EC 4.2.1.59). Catalysed by 3-hydroxyacyl-[acyl-carrier-protein] dehydratase: CAI20_02635.
(8) trans-Hex-2-enoyl-[acp] <=> Hexanoyl-[acp]. Hexanoyl-[acp] + NAD+ <=> trans-Hex-2-enoyl-[acp] + NADH + H+ (R04955, EC 1.3.1.9). Catalysed by enoyl-[acyl-carrier protein] reductase I: CAI20_05750; enoyl-[acyl-carrier protein] reductase II: CAI20_00525. Alternatively: Hexanoyl-[acp] + NADP+ <=> trans-Hex-2-enoyl-[acp] + NADPH + H+ (R04956, EC 1.3.1.10). Catalysed by enoyl-[acyl-carrier protein] reductase I: CAI20_05750.
(9) Hexanoyl-[acp] + Malonyl-[acyl-carrier protein] => 3-Oxooctanoyl-[acp]. Hexanoyl-[acp] + Malonyl-[acyl-carrier protein] <=> 3-Oxooctanoyl-[acp] + CO2 + Acyl-carrier protein (R04957, EC 2.3.1.179). Catalysed by 3-oxoacyl-[acyl-carrier-protein] synthase II: CAI20_01190.
(10) 3-Oxooctanoyl-[acp] <=> (3R)-3-Hydroxyoctanoyl-[acyl-carrier protein]. (3R)-3-Hydroxyoctanoyl-[acyl-carrier protein] + NADP+ <=> 3-Oxooctanoyl-[acp] + NADPH + H+ (R04536, EC 1.1.1.100). Catalysed by 3-oxoacyl-[acyl-carrier protein] reductase: CAI20_03485.
(11) (3R)-3-Hydroxyoctanoyl-[acyl-carrier protein] <=> trans-Oct-2-enoyl-[acp]. (3R)-3-Hydroxyoctanoyl-[acyl-carrier protein] <=> trans-Oct-2-enoyl-[acp] + H2O (R04537, EC 4.2.1.59). Catalysed by 3-hydroxyacyl-[acyl-carrier-protein] dehydratase: CAI20_02635.
(12) trans-Oct-2-enoyl-[acp] <=> Octanoyl-[acp]. Octanoyl-[acp] + NAD+ <=> trans-Oct-2-enoyl-[acp] + NADH + H+ (R04958, EC 1.3.1.9). Catalysed by enoyl-[acyl-carrier protein] reductase I: CAI20_05750; enoyl-[acyl-carrier protein] reductase II: CAI20_00525. Alternatively: Octanoyl-[acp] + NADP+ <=> trans-Oct-2-enoyl-[acp] + NADPH + H+ (R04959, EC 1.3.1.10). Catalysed by enoyl-[acyl-carrier protein] reductase I: CAI20_05750.
(13) Octanoyl-[acp] + Malonyl-[acyl-carrier protein] => 3-Oxodecanoyl-[acp]. Octanoyl-[acp] + Malonyl-[acyl-carrier protein] <=> 3-Oxodecanoyl-[acp] + CO2 + Acyl-carrier protein (R04960, EC 2.3.1.179). Catalysed by 3-oxoacyl-[acyl-carrier-protein] synthase II: CAI20_01190.
(14) 3-Oxodecanoyl-[acp] <=> (3R)-3-Hydroxydecanoyl-[acyl-carrier protein]. (3R)-3-Hydroxydecanoyl-[acyl-carrier protein] + NADP+ <=> 3-Oxodecanoyl-[acp] + NADPH (R04534, EC 1.1.1.100). Catalysed by 3-oxoacyl-[acyl-carrier protein] reductase: CAI20_03485.
(15) (3R)-3-Hydroxydecanoyl-[acyl-carrier protein] <=> trans-Dec-2-enoyl-[acp]. (3R)-3-Hydroxydecanoyl-[acyl-carrier protein] <=> trans-Dec-2-enoyl-[acp] + H2O (R04535, EC 4.2.1.59). Catalysed by 3-hydroxyacyl-[acyl-carrier-protein] dehydratase: CAI20_02635.
(16) trans-Dec-2-enoyl-[acp] <=> Decanoyl-[acp]. Decanoyl-[acp] + NAD+ <=> trans-Dec-2-enoyl-[acp] + NADH + H+ (R04961, EC 1.3.1.9). Catalysed by enoyl-[acyl-carrier protein] reductase I: CAI20_05750; enoyl-[acyl-carrier protein] reductase II: CAI20_00525. Alternatively: Decanoyl-[acp] + NADP+ <=> trans-Dec-2-enoyl-[acp] + NADPH + H+ (R04962, EC 1.3.1.10). Catalysed by enoyl-[acyl-carrier protein] reductase I: CAI20_05750.
(17) Decanoyl-[acp] + Malonyl-[acyl-carrier protein] => 3-Oxododecanoyl-[acp]. Decanoyl-[acp] + Malonyl-[acyl-carrier protein] <=> 3-Oxododecanoyl-[acp] + CO2 + Acyl-carrier protein (R04963, EC 2.3.1.179). Catalysed by 3-oxoacyl-[acyl-carrier-protein] synthase II: CAI20_01190.
(18) 3-Oxododecanoyl-[acp] <=> (3R)-3-Hydroxydodecanoyl-[acyl-carrier protein]. (3R)-3-Hydroxydodecanoyl-[acyl-carrier protein] + NADP+ <=> 3-Oxododecanoyl-[acp] + NADPH + H+ (R04964, EC 1.1.1.100). Catalysed by 3-oxoacyl-[acyl-carrier protein] reductase: CAI20_03485.
(19) (3R)-3-Hydroxydodecanoyl-[acyl-carrier protein] <=> trans-Dodec-2-enoyl-[acp]. (3R)-3-Hydroxydodecanoyl-[acyl-carrier protein] <=> trans-Dodec-2-enoyl-[acp] + H2O (R04965, EC 4.2.1.59). Catalysed by 3-hydroxyacyl-[acyl-carrier-protein] dehydratase: CAI20_02635.
(20) trans-Dodec-2-enoyl-[acp] <=> Dodecanoyl-[acyl-carrier protein]. Dodecanoyl-[acyl-carrier protein] + NAD+ <=> trans-Dodec-2-enoyl-[acp] + NADH + H+ (R04724, EC 1.3.1.9). Catalysed by enoyl-[acyl-carrier protein] reductase I: CAI20_05750; enoyl-[acyl-carrier protein] reductase II: CAI20_00525. Alternatively: Dodecanoyl-[acyl-carrier protein] + NADP+ <=> trans-Dodec-2-enoyl-[acp] + NADPH + H+ (R04725, EC 1.3.1.10). Catalysed by enoyl-[acyl-carrier protein] reductase I: CAI20_05750.
(21) Dodecanoyl-[acyl-carrier protein] + Malonyl-[acyl-carrier protein] => 3-Oxotetradecanoyl-[acp]. Dodecanoyl-[acyl-carrier protein] + Malonyl-[acyl-carrier protein] <=> 3-Oxotetradecanoyl-[acp] + CO2 + Acyl-carrier protein (R04726, EC 2.3.1.179). Catalysed by 3-oxoacyl-[acyl-carrier-protein] synthase II: CAI20_01190.
(22) 3-Oxotetradecanoyl-[acp] <=> (3R)-3-Hydroxytetradecanoyl-[acyl-carrier protein]. (3R)-3-Hydroxytetradecanoyl-[acyl-carrier protein] + NADP+ <=> 3-Oxotetradecanoyl-[acp] + NADPH + H+ (R04566, EC 1.1.1.100). Catalysed by 3-oxoacyl-[acyl-carrier protein] reductase: CAI20_03485.
(23) (3R)-3-Hydroxytetradecanoyl-[acyl-carrier protein] <=> trans-Tetradec-2-enoyl-[acp]. (3R)-3-Hydroxytetradecanoyl-[acyl-carrier protein] <=> trans-Tetradec-2-enoyl-[acp] + H2O (R04568, EC 4.2.1.59). Catalysed by 3-hydroxyacyl-[acyl-carrier-protein] dehydratase: CAI20_02635.
(24) trans-Tetradec-2-enoyl-[acp] <=> Tetradecanoyl-[acp]. Tetradecanoyl-[acp] + NAD+ <=> trans-Tetradec-2-enoyl-[acp] + NADH + H+ (R04966, EC 1.3.1.9). Catalysed by enoyl-[acyl-carrier protein] reductase I: CAI20_05750; enoyl-[acyl-carrier protein] reductase II: CAI20_00525. Alternatively: Tetradecanoyl-[acp] + NADP+ <=> trans-Tetradec-2-enoyl-[acp] + NADPH + H+ (R04967, EC 1.3.1.10). Catalysed by enoyl-[acyl-carrier protein] reductase I: CAI20_05750.
(25) Tetradecanoyl-[acp] + Malonyl-[acyl-carrier protein] => 3-Oxohexadecanoyl-[acp]. Tetradecanoyl-[acp] + Malonyl-[acyl-carrier protein] <=> 3-Oxohexadecanoyl-[acp] + CO2 + Acyl-carrier protein (R04968, EC 2.3.1.179). Catalysed by 3-oxoacyl-[acyl-carrier-protein] synthase II: CAI20_01190.
(26) 3-Oxohexadecanoyl-[acp] <=> (3R)-3-Hydroxypalmitoyl-[acyl-carrier protein]. (3R)-3-Hydroxypalmitoyl-[acyl-carrier protein] + NADP+ <=> 3-Oxohexadecanoyl-[acp] + NADPH + H+ (R04543, EC 1.1.1.100). Catalysed by 3-oxoacyl-[acyl-carrier protein] reductase: CAI20_03485.
(27) (3R)-3-Hydroxypalmitoyl-[acyl-carrier protein] <=> trans-Hexadec-2-enoyl-[acp]. (3R)-3-Hydroxypalmitoyl-[acyl-carrier protein] <=> trans-Hexadec-2-enoyl-[acp] + H2O (R04544, EC 4.2.1.59). Catalysed by 3-hydroxyacyl-[acyl-carrier-protein] dehydratase: CAI20_02635.
(28) trans-Hexadec-2-enoyl-[acp] <=> Hexadecanoyl-[acp]. Hexadecanoyl-[acp] + NAD+ <=> trans-Hexadec-2-enoyl-[acp] + NADH + H+ (R04969, EC 1.3.1.9). Catalysed by enoyl-[acyl-carrier protein] reductase I: CAI20_05750; enoyl-[acyl-carrier protein] reductase II: CAI20_00525. Alternatively: Hexadecanoyl-[acp] + NADP+ <=> trans-Hexadec-2-enoyl-[acp] + NADPH + H+ (R04970, EC 1.3.1.10). Catalysed by enoyl-[acyl-carrier protein] reductase I: CAI20_05750.

Fatty acid biosynthesis, initiation (module M00082, partly present):
(1) Acetyl-CoA <=> Malonyl-CoA. Reaction R00742. No gene is listed for this step.
(2) Malonyl-CoA => Malonyl-[acyl-carrier protein]. Malonyl-CoA + Acyl-carrier protein <=> CoA + Malonyl-[acyl-carrier protein] (R01626, EC 2.3.1.39). Catalysed by [acyl-carrier-protein] S-malonyltransferase: CAI20_00735.
(3) From the substrate of step 1: Acetyl-CoA => Acetyl-[acyl-carrier protein]. Reaction R01624. No gene is listed for this step.
(4) Acetyl-[acyl-carrier protein] + Malonyl-[acyl-carrier protein] => Acetoacetyl-[acp]. Reaction R04355 (CAI20_01190), as in step 1 of module M00083.
Alternative to steps 3-4: Acetyl-CoA + Malonyl-[acyl-carrier protein] => Acetoacetyl-[acp]. Acetyl-CoA + Malonyl-[acyl-carrier protein] <=> Acetoacetyl-[acp] + CoA + CO2 (R10707, EC 2.3.1.180). Catalysed by 3-oxoacyl-[acyl-carrier-protein] synthase III: CAI20_02595.

Further reactions:
Acyl-[acyl-carrier protein] + Malonyl-[acyl-carrier protein] => 3-Oxoacyl-[acyl-carrier protein]. Acyl-[acyl-carrier protein] + Malonyl-[acyl-carrier protein] <=> 3-Oxoacyl-[acyl-carrier protein] + CO2 + Acyl-carrier protein (R02768, EC 2.3.1.179). Catalysed by 3-oxoacyl-[acyl-carrier-protein] synthase II: CAI20_01190.
3-Oxoacyl-[acyl-carrier protein] <=> (3R)-3-Hydroxyacyl-[acyl-carrier protein]. (3R)-3-Hydroxyacyl-[acyl-carrier protein] + NADP+ <=> 3-Oxoacyl-[acyl-carrier protein] + NADPH + H+ (R02767, EC 1.1.1.100). Catalysed by 3-oxoacyl-[acyl-carrier protein] reductase: CAI20_03485.
(3R)-3-Hydroxyacyl-[acyl-carrier protein] <=> trans-2,3-Dehydroacyl-[acyl-carrier protein]. (3R)-3-Hydroxyacyl-[acyl-carrier protein] <=> trans-2,3-Dehydroacyl-[acyl-carrier protein] + H2O (R10208, EC 4.2.1.59). Catalysed by 3-hydroxyacyl-[acyl-carrier-protein] dehydratase: CAI20_02635.
trans-2,3-Dehydroacyl-[acyl-carrier protein] <=> Acyl-[acyl-carrier protein]. Acyl-[acyl-carrier protein] + NAD+ <=> trans-2,3-Dehydroacyl-[acyl-carrier protein] + NADH + H+ (R01403, EC 1.3.1.9). Catalysed by enoyl-[acyl-carrier protein] reductase I: CAI20_05750; enoyl-[acyl-carrier protein] reductase II: CAI20_00525.
trans-2,3-Dehydroacyl-[acyl-carrier protein] <=> Acyl-[acyl-carrier protein]. Acyl-[acyl-carrier protein] + NADP+ <=> trans-2,3-Dehydroacyl-[acyl-carrier protein] + NADPH + H+ (R01404, EC 1.3.1.10). Catalysed by enoyl-[acyl-carrier protein] reductase I: CAI20_05750.
Hexadecanoyl-[acp] + Malonyl-[acyl-carrier protein] => 3-Oxostearoyl-[acp]. Hexadecanoyl-[acp] + Malonyl-[acyl-carrier protein] <=> 3-Oxostearoyl-[acp] + Acyl-carrier protein + CO2 (R07762, EC 2.3.1.179). Catalysed by 3-oxoacyl-[acyl-carrier-protein] synthase II: CAI20_01190.
3-Oxostearoyl-[acp] <=> (3R)-3-Hydroxyoctadecanoyl-[acyl-carrier protein]. 3-Oxostearoyl-[acp] + NADPH + H+ <=> (3R)-3-Hydroxyoctadecanoyl-[acyl-carrier protein] + NADP+ (R07763, EC 1.1.1.100). Catalysed by 3-oxoacyl-[acyl-carrier protein] reductase: CAI20_03485.
(3R)-3-Hydroxyoctadecanoyl-[acyl-carrier protein] <=> (2E)-Octadecenoyl-[acp]. (3R)-3-Hydroxyoctadecanoyl-[acyl-carrier protein] <=> (2E)-Octadecenoyl-[acp] + H2O (R07764, EC 2.3.1.-, 4.2.1.-). Catalysed by 3-hydroxyacyl-[acyl-carrier-protein] dehydratase: CAI20_02635.
(2E)-Octadecenoyl-[acp] <=> Octadecanoyl-[acyl-carrier protein]. (2E)-Octadecenoyl-[acp] + NADH + H+ <=> Octadecanoyl-[acyl-carrier protein] + NAD+ (R07765, EC 1.3.1.9). Catalysed by enoyl-[acyl-carrier protein] reductase I: CAI20_05750; enoyl-[acyl-carrier protein] reductase II: CAI20_00525.

Other genes on the map:
CAI20_01185: acyl carrier protein [K02078]

Modules complete in this genome:
Fatty acid biosynthesis, elongation (M00083)
